AGORA 1.03 Subdoligranulum variabile DSM 15176: genome-scale metabolic model of Subdoligranulum variabile DSM 15176
AGORA reconstructs the metabolism of human gut microbes semi-automatically (Magnusdottir et al. 2017, PMID 27893703).

The model has 1063 reactions, 965 metabolites and 1313 genes. Metabolites by compartment: cytosol 847, extracellular space 118.

Subsystems (reactions, genes):
- Glycerophospholipid metabolism: 150, 28
- Exchange/demand reaction: 131, 214
- Transport, extracellular: 125, 188
- Fatty acid synthesis: 102, 24
- Nucleotide interconversion: 48, 44
- Glycolysis/gluconeogenesis: 32, 64
- Vitamin B12 metabolism: 29, 30
- Pyrimidine synthesis: 25, 40
- Valine, leucine, and isoleucine metabolism: 24, 26
- Cell wall biosynthesis: 24, 39
- Pentose phosphate pathway: 19, 67
- Peptide metabolism: 18, 4
- Glycine, serine, alanine, and threonine metabolism: 16, 28
- Starch and sucrose metabolism: 15, 45
- Fructose and mannose metabolism: 15, 27
- Pyruvate metabolism: 14, 36
- Arginine and proline metabolism: 13, 35
- Aminosugar metabolism: 12, 40
- Methionine and cysteine metabolism: 12, 25
- Histidine metabolism: 12, 22
- Citric acid cycle: 12, 14
- Purine catabolism: 11, 12
- Purine synthesis: 11, 21
- Pentose and glucuronate interconversions: 11, 35
- Terpenoid backbone biosynthesis: 11, 12
- NAD metabolism: 11, 16
- Phenylalanine metabolism: 10, 22
- Fatty acid oxidation: 9, 9
- Alanine and aspartate metabolism: 9, 38
- Folate metabolism: 9, 10
- Lysine metabolism: 8, 17
- CoA synthesis: 8, 14
- Butanoate metabolism: 7, 8
- Vitamin B6 metabolism: 7, 10
- Thiamine metabolism: 7, 19
- Plant polysaccharide degradation: 7, 13
- Pyrimidine catabolism: 6, 8
- Glyoxylate and dicarboxylate metabolism: 6, 14
- Urea cycle: 5, 10
- Heme synthesis: 5, 2
- Galactose metabolism: 5, 32
- Glutamate metabolism: 5, 18
- Unassigned: 5, 12
- Nucleotide salvage pathway: 4, 6
- Lipopolysaccharide biosynthesis: 4, 10
- Tyrosine metabolism: 4, 4
- Cholesterol metabolism: 3, 4
- Vitamin B2 metabolism: 3, 6
- Propanoate metabolism: 3, 6
- beta-Alanine metabolism: 2, 2
- Tryptophan metabolism: 2, 4
- Reactions with no subsystem: 2, 30
- Biotin metabolism: 2, 4
- Nucleotide sugar metabolism: 2, 4
- tRNA Charging: 2, 2
- Tropane, piperidine and pyridine alkaloid biosynthesis: 1, 0
- Glutathione metabolism: 1, 4
- Nitrogen metabolism: 1, 0
- Benzoate degradation: 1, 4
- Miscellaneous: 1, 0
- Oxidative phosphorylation: 1, 2
- Others: 1, 0
- Selenoamino acid metabolism: 1, 2
- Sulfur metabolism: 1, 8

Biomass reaction biomass525: 0.0078094 acyl carrier protein + 0.092476 Peptidoglycan polymer (n subunits) + 0.50006 L-alanine + 0.0078094 S-Adenosyl-L-methionine + 0.28827 L-argininium(1+) + 0.23468 L-asparagine + 0.23468 L-aspartate(1-) + 40.1701 ATP + 0.0078094 calcium(2+) + 0.0078094 Chloride + 0.0078094 Coenzyme A + 0.0078094 Co2+ + 0.12988 CTP + 0.0078094 Cu2+ + 0.08898 L-cysteine + 0.011747 dATP + 0.011747 dCTP + 0.011747 dGTP + DNA replication + 0.011747 dTTP + 0.0078094 Flavin adenine dinucleotide oxidized + 0.0078094 Fe2+ + 0.0078094 Fe3+ + 0.25601 L-glutamine + 0.25601 L-glutamate(1-) + 0.5958 Glycine + 0.2091 GTP + 34.7965 Water + 0.092623 L-histidine + 0.28255 L-isoleucine + 0.0078094 potassium + 0.43866 L-leucine + 0.33355 L-lysinium(1+) + 0.14934 L-methionine + 0.0078094 magnesium + 0.0078094 Mn2+ + 0.0078094 Nicotinamide adenine dinucleotide + 0.0078094 Nicotinamide adenine dinucleotide phosphate + 0.18056 L-phenylalanine + 0.21543 L-proline + Protein biosynthesis + 0.0078094 Pyridoxal 5-phosphate + 0.0078094 Riboflavin + RNA transcription + 0.2097 L-serine + 0.0078094 sulfate + 0.24665 L-threonine + 0.055157 L-tryptophan + 0.13425 L-tyrosine + 0.092476 Undecaprenyl diphosphate + 0.14027 UTP + 0.4116 L-valine + 0.0078094 Zinc => 0.092476 Peptidoglycan polymer (n-1 subunits) + 40 ADP + 0.0078094 apoprotein + Produced biomass + 40 proton + 39.9922 hydrogenphosphate + 0.6024 Diphosphate